Phenylalanine metabolism in an organism or community that the file does not name
Subsystem of M_xanthus_model_V5_3 (BondonMickael/M_xanthus-E_coli-Predation), a genome-scale metabolic model of an organism or community that the file does not name. It holds 7 reactions and 28 genes.
The model file names no subsystems; reactions are grouped by the subsystem or pathway that their identifiers have in BiGG, VMH, KEGG or MetaCyc, so a group may be only a fragment of its pathway.

reaction | equation | compartment | EC | gene rule | PMID
2-phenylacetamide amidohydrolase | H2O + H+ + 2-Phenylacetamide <=> NH3 + PACT | cytosol | 3.5.1.4 | MXAN_2064 | -
acetaldehyde:NAD+ oxidoreductase (CoA-acetylating) | Acetaldehyde + CoA + NAD <=> Acetyl-CoA + H+ + NADH | cytosol | 1.2.1.10 | MXAN_0456 and MXAN_7323 and MXAN_5629 and MXAN_2314 and MXAN_6791 and MXAN_2282 and MXAN_4266 and MXAN_2881 | -
L-Phenylalanine,tetrahydrobiopterin:oxygen oxidoreductase (4-hydroxylating) [c] | O2 + L-Phenylalanine + Tetrahydrobiopterin => Dihydrobiopterin + H2O + L-Tyrosine | cytosol | 1.14.16.1 | MXAN_5127 | -
(S)-3-hydroxyacyl-CoA:NAD+ oxidoreductase | (3S)-3-Hydroxyadipyl-CoA + NAD <=> H+ + NADH + 3-Oxoadipyl-CoA | cytosol | 1.1.1.157, 1.1.1.35 | MXAN_5371 and MXAN_5136 and MXAN_3800 and MXAN_6987 | -
3-(3-hydroxyphenyl)propanoate,NADH:oxygen oxidoreductase (2-hydroxylating) [c] | Dihydro-3-coumaric acid + H+ + NADH + O2 => 2,3-Dihydroxyphenylpropanoate + H2O + NAD | cytosol | 1.14.13.127 | MXAN_3533 and MXAN_1594 and MXAN_7320 | -
L-Phenylalanine:2-oxoglutarate aminotransferase | 2-Oxoglutarate + L-Phenylalanine <=> L-Glutamate + Phenylpyruvate | cytosol | 2.6.1.5, 2.6.1.1, 2.6.1.9, 2.6.1.58, 2.6.1.57 | (MXAN_3386 and MXAN_1407 and MXAN_1123 and MXAN_1746 and MXAN_0556 and MXAN_1600 and MXAN_0531 and MXAN_3751) or (MXAN_4038 and MXAN_4228) | -
Phenylpyruvate:oxygen oxidoreductase (hydroxylating,decarboxylating) | O2 + Phenylpyruvate => 2-Hydroxyphenylacetate + CO2 | cytosol | 1.13.11.27 | MXAN_2786 | -